One carbon pool by folate - Agathobacter rectalis M104/1
KEGG pathway era00670
Organism: Agathobacter rectalis M104/1 (Prokaryotes > Bacteria > Clostridia > Agathobacter)
Genes are placed on KEGG's reference pathway by orthology. The organism may not use every step.
Class: Metabolism > Metabolism of cofactors and vitamins

## C1-unit interconversion, prokaryotes (module M00140, complete in this genome)
Step 1: Tetrahydrofolate <=> 5,10-Methylenetetrahydrofolate. 5,10-Methylenetetrahydrofolate + Glycine + H2O <=> Tetrahydrofolate + L-Serine (R00945, EC 2.1.2.1). Catalysed by glycine hydroxymethyltransferase: ERE_10160, ERE_20250.
Step 2: 5,10-Methylenetetrahydrofolate <=> 5,10-Methenyltetrahydrofolate. 5,10-Methylenetetrahydrofolate + NADP+ <=> 5,10-Methenyltetrahydrofolate + NADPH (R01220, EC 1.5.1.5). Catalysed by methylenetetrahydrofolate dehydrogenase (NADP+) / methenyltetrahydrofolate cyclohydrolase: ERE_32400.
Step 3: 5,10-Methenyltetrahydrofolate <=> 10-Formyltetrahydrofolate. 5,10-Methenyltetrahydrofolate + H2O <=> 10-Formyltetrahydrofolate + H+ (R01655, EC 3.5.4.9). Catalysed by methylenetetrahydrofolate dehydrogenase (NADP+) / methenyltetrahydrofolate cyclohydrolase: ERE_32400.
Step 4: 10-Formyltetrahydrofolate <=> Tetrahydrofolate. Tetrahydrofolate + Formate + ATP <=> ADP + Orthophosphate + 10-Formyltetrahydrofolate (R00943, EC 6.3.4.3). Catalysed by formate--tetrahydrofolate ligase: ERE_32390.

## Further reactions
5-Methyltetrahydrofolate <=> Tetrahydrofolate. 5-Methyltetrahydrofolate + L-Homocysteine <=> Tetrahydrofolate + L-Methionine (R00946, EC 2.1.1.13). Catalysed by 5-methyltetrahydrofolate--homocysteine methyltransferase: ERE_16450.
5,10-Methylenetetrahydrofolate <=> Dihydrofolate. dUMP + 5,10-Methylenetetrahydrofolate <=> Dihydrofolate + dTMP (R02101, EC 2.1.1.45). Catalysed by thymidylate synthase: ERE_18530, ERE_35690.
Dihydrofolate <=> Tetrahydrofolate. Tetrahydrofolate + NAD+ <=> Dihydrofolate + NADH + H+ (R00936, EC 1.5.1.3). Catalysed by dihydrofolate reductase: ERE_18520.
Dihydrofolate <=> Tetrahydrofolate. Tetrahydrofolate + NADP+ <=> Dihydrofolate + NADPH + H+ (R00939, EC 1.5.1.3). Catalysed by dihydrofolate reductase: ERE_18520.
5,10-Methylenetetrahydrofolate => 5-Methyltetrahydrofolate. 5-Methyltetrahydrofolate + NAD+ <=> 5,10-Methylenetetrahydrofolate + NADH + H+ (R07168, EC 1.5.1.54). Catalysed by methylenetetrahydrofolate reductase (NADH): ERE_31150.
Folinic acid => 5,10-Methenyltetrahydrofolate. ATP + Folinic acid + H+ <=> ADP + Orthophosphate + 5,10-Methenyltetrahydrofolate (R02301, EC 6.3.3.2). Catalysed by 5-formyltetrahydrofolate cyclo-ligase: ERE_26760.
5,10-Methenyltetrahydrofolate => Tetrahydrofolate. 5'-Phosphoribosylglycinamide + 5,10-Methenyltetrahydrofolate + H2O <=> 5'-Phosphoribosyl-N-formylglycinamide + Tetrahydrofolate (R04326, EC 2.1.2.2). Catalysed by phosphoribosylglycinamide formyltransferase 1: ERE_20190.
10-Formyltetrahydrofolate => Tetrahydrofolate. L-Methionyl-tRNA + 10-Formyltetrahydrofolate <=> Tetrahydrofolate + N-Formylmethionyl-tRNA (R03940, EC 2.1.2.9). Catalysed by methionyl-tRNA formyltransferase: ERE_06240.
10-Formyltetrahydrofolate <=> Tetrahydrofolate. 10-Formyltetrahydrofolate + 5'-Phosphoribosylglycinamide <=> Tetrahydrofolate + 5'-Phosphoribosyl-N-formylglycinamide (R04325, EC 2.1.2.2). Catalysed by phosphoribosylglycinamide formyltransferase 1: ERE_20190.
10-Formyltetrahydrofolate <=> Tetrahydrofolate. 10-Formyltetrahydrofolate + 1-(5'-Phosphoribosyl)-5-amino-4-imidazolecarboxamide <=> Tetrahydrofolate + 1-(5'-Phosphoribosyl)-5-formamido-4-imidazolecarboxamide (R04560, EC 2.1.2.3). Catalysed by phosphoribosylaminoimidazolecarboxamide formyltransferase / IMP cyclohydrolase: ERE_05550.
Folate => Tetrahydrofolate. Tetrahydrofolate + 2 NAD+ <=> Folate + 2 NADH + 2 H+ (R00937, EC 1.5.1.3). Catalysed by dihydrofolate reductase: ERE_18520.
Folate => Tetrahydrofolate. Tetrahydrofolate + 2 NADP+ <=> Folate + 2 NADPH + 2 H+ (R00940, EC 1.5.1.3). Catalysed by dihydrofolate reductase: ERE_18520.
Folate <=> Dihydrofolate. Dihydrofolate + NAD+ <=> Folate + NADH + H+ (R02235, EC 1.5.1.3). Catalysed by dihydrofolate reductase: ERE_18520.
Folate <=> Dihydrofolate. Dihydrofolate + NADP+ <=> Folate + NADPH + H+ (R02236, EC 1.5.1.3). Catalysed by dihydrofolate reductase: ERE_18520.

## Modules complete in this genome
C1-unit interconversion, prokaryotes (M00140)
